One subsystem of Path2Models BMID000000141932, a genome-scale metabolic model of Rhizobium fredii (strain HH103): 12 reactions and 10 genes.
The model assigns no subsystems; reactions are grouped by the KEGG pathway of their KEGG reaction, so a group may be only a fragment of its pathway. Arrows are two-way because the pipeline did not curate directions.

reaction | equation | compartment | EC | gene rule | PMID
ATP:FMN adenylyltransferase | H(+) + ATP + flavin mononucleotide <=> diphosphate(3-) + FAD | intracellular | 2.7.7.2 | SFHH103_00480 | -
GTP 7,8-8,9-dihydrolase (diphosphate-forming) | 3 H2O + GTP <=> 2 H(+) + diphosphate(3-) + formate + 2,5-diamino-4-hydroxy-6-(5-phosphonatoribosylamino)pyrimidine(3-) | intracellular | 3.5.4.25 | SFHH103_00579 or SFHH103_05813 | -
2,5-Diamino-6-hydroxy-4-(5-phosphoribosylamino)-pyrimidine 2-aminohydrolase | H(+) + H2O + 2,5-diamino-4-hydroxy-6-(5-phosphonatoribosylamino)pyrimidine(3-) <=> NH4(+) + 5-amino-6-(5-phospho-D-ribosylamino)uracil | intracellular | 3.5.4.26 | SFHH103_00891 | -
5-amino-6-(5-phosphoribitylamino)uracil:NADP+ 1'-oxidoreductase | H(+) + 5-amino-6-(5-phospho-D-ribosylamino)uracil + NADPH <=> 5-amino-6-(5-phospho-D-ribitylamino)uracil + NADP(+) | intracellular | 1.1.1.193 | SFHH103_00891 | -
FMNH2:NADP+ oxidoreductase | 2 H(+) + flavin mononucleotide + NADPH <=> FMNH2 + NADP(+) | intracellular | 1.5.1.-, 1.5.1.29, 1.5.1.38, 1.5.1.39 | SFHH103_02549 or SFHH103_06758 | -
R09083 | 5,6-dimethylbenzimidazole + H2O + D-erythrose 4-phosphate(2-) <=> FMNH2 + dioxygen | intracellular | 1.14.99.40 | SFHH103_01574 | -
FMNH2:NAD+ oxidoreductase | 2 H(+) + NADH(2-) + flavin mononucleotide <=> FMNH2 + NAD(+) | intracellular | 1.5.1.-, 1.5.1.29, 1.5.1.39, 1.5.1.41, 1.5.1.42 | SFHH103_02549 or SFHH103_06758 | -
D-ribulose 5-phosphate formate-lyase (L-3,4-dihydroxybutan-2-one 4-phosphate-forming) | H(+) + 1-deoxy-L-glycero-tetrulose 4-phosphate + formate <=> D-ribulose 5-phosphate(2-) | intracellular | 4.1.99.12 | SFHH103_00579 or SFHH103_05813 | -
ATP:riboflavin 5'-phosphotransferase | H(+) + flavin mononucleotide + ADP <=> riboflavin + ATP | intracellular | 2.7.1.26 | SFHH103_00480 | -
6,7-Dimethyl-8-(1-D-ribityl)lumazine:6,7-dimethyl-8-(1-D-ribityl)lumazine 2,3-butanediyltransferase | H(+) + riboflavin + 5-amino-6-(D-ribitylamino)uracil <=> H(+) + 2 6,7-dimethyl-8-(1-D-ribityl)lumazine | intracellular | 2.5.1.9 | SFHH103_00892 | -
5-amino-6-(D-ribitylamino)uracil butanedionetransferase | H(+) + 6,7-dimethyl-8-(1-D-ribityl)lumazine + 2 H2O + phosphate <=> H(+) + 1-deoxy-L-glycero-tetrulose 4-phosphate + 5-amino-6-(D-ribitylamino)uracil | intracellular | 2.5.1.78, 2.5.1.9 | SFHH103_00896 or SFHH103_02050 | -
CTP:riboflavin 5'-phosphotransferase | H(+) + CDP + flavin mononucleotide <=> riboflavin + CTP(3-) | intracellular | 2.7.1.161 | SFHH103_00480 | -

Subsystem: Riboflavin metabolism